# Fatty acid metabolism - Helicobacter pylori v225d
KEGG pathway hpv01212
Organism: Helicobacter pylori v225d (Prokaryotes > Bacteria > Campylobacterota > Helicobacter)
Genes are placed on KEGG's reference pathway by orthology. The organism may not use every step.
Only part of this genome's gene assignments is listed here.
Class: Pathway map

Fatty acid biosynthesis, elongation (module M00083, complete in this genome):
(1) Acetyl-[acyl-carrier protein] + Malonyl-[acyl-carrier protein] => Acetoacetyl-[acp]. Acetyl-[acyl-carrier protein] + Malonyl-[acyl-carrier protein] <=> Acetoacetyl-[acp] + CO2 + Acyl-carrier protein (R04355, EC 2.3.1.179). Catalysed by 3-oxoacyl-[acyl-carrier-protein] synthase II: fabF (HPV225_0564).
(2) Acetoacetyl-[acp] => (3R)-3-Hydroxybutanoyl-[acyl-carrier protein]. (3R)-3-Hydroxybutanoyl-[acyl-carrier protein] + NADP+ <=> Acetoacetyl-[acp] + NADPH + H+ (R04533, EC 1.1.1.100). Catalysed by 3-oxoacyl-[acyl-carrier protein] reductase: fabG (HPV225_0567).
(3) (3R)-3-Hydroxybutanoyl-[acyl-carrier protein] => But-2-enoyl-[acyl-carrier protein]. (3R)-3-Hydroxybutanoyl-[acyl-carrier protein] <=> But-2-enoyl-[acyl-carrier protein] + H2O (R04428, EC 4.2.1.59). Catalysed by 3-hydroxyacyl-[acyl-carrier-protein] dehydratase: fabZ (HPV225_1414).
(4) But-2-enoyl-[acyl-carrier protein] => Butyryl-[acp]. Butyryl-[acp] + NAD+ <=> But-2-enoyl-[acyl-carrier protein] + NADH + H+ (R04429, EC 1.3.1.9). Catalysed by enoyl-[acyl-carrier protein] reductase I: HPV225_0209. Alternatively: Butyryl-[acp] + NADP+ <=> But-2-enoyl-[acyl-carrier protein] + NADPH + H+ (R04430, EC 1.3.1.10). Catalysed by enoyl-[acyl-carrier protein] reductase I: HPV225_0209.
(5) Butyryl-[acp] + Malonyl-[acyl-carrier protein] => 3-Oxohexanoyl-[acp]. Butyryl-[acp] + Malonyl-[acyl-carrier protein] <=> 3-Oxohexanoyl-[acp] + CO2 + Acyl-carrier protein (R04952, EC 2.3.1.179). Catalysed by 3-oxoacyl-[acyl-carrier-protein] synthase II: fabF.
(6) 3-Oxohexanoyl-[acp] => (3R)-3-Hydroxyhexanoyl-[acyl-carrier protein]. (3R)-3-Hydroxyhexanoyl-[acyl-carrier protein] + NADP+ <=> 3-Oxohexanoyl-[acp] + NADPH + H+ (R04953, EC 1.1.1.100). Catalysed by 3-oxoacyl-[acyl-carrier protein] reductase: fabG.
(7) (3R)-3-Hydroxyhexanoyl-[acyl-carrier protein] => trans-Hex-2-enoyl-[acp]. (3R)-3-Hydroxyhexanoyl-[acyl-carrier protein] <=> trans-Hex-2-enoyl-[acp] + H2O (R04954, EC 4.2.1.59). Catalysed by 3-hydroxyacyl-[acyl-carrier-protein] dehydratase: fabZ.
(8) trans-Hex-2-enoyl-[acp] => Hexanoyl-[acp]. Hexanoyl-[acp] + NAD+ <=> trans-Hex-2-enoyl-[acp] + NADH + H+ (R04955, EC 1.3.1.9). Catalysed by enoyl-[acyl-carrier protein] reductase I: HPV225_0209. Alternatively: Hexanoyl-[acp] + NADP+ <=> trans-Hex-2-enoyl-[acp] + NADPH + H+ (R04956, EC 1.3.1.10). Catalysed by enoyl-[acyl-carrier protein] reductase I: HPV225_0209.
(9) Hexanoyl-[acp] + Malonyl-[acyl-carrier protein] => 3-Oxooctanoyl-[acp]. Hexanoyl-[acp] + Malonyl-[acyl-carrier protein] <=> 3-Oxooctanoyl-[acp] + CO2 + Acyl-carrier protein (R04957, EC 2.3.1.179). Catalysed by 3-oxoacyl-[acyl-carrier-protein] synthase II: fabF.
(10) 3-Oxooctanoyl-[acp] => (3R)-3-Hydroxyoctanoyl-[acyl-carrier protein]. (3R)-3-Hydroxyoctanoyl-[acyl-carrier protein] + NADP+ <=> 3-Oxooctanoyl-[acp] + NADPH + H+ (R04536, EC 1.1.1.100). Catalysed by 3-oxoacyl-[acyl-carrier protein] reductase: fabG.
(11) (3R)-3-Hydroxyoctanoyl-[acyl-carrier protein] => trans-Oct-2-enoyl-[acp]. (3R)-3-Hydroxyoctanoyl-[acyl-carrier protein] <=> trans-Oct-2-enoyl-[acp] + H2O (R04537, EC 4.2.1.59). Catalysed by 3-hydroxyacyl-[acyl-carrier-protein] dehydratase: fabZ.
(12) trans-Oct-2-enoyl-[acp] => Octanoyl-[acp]. Octanoyl-[acp] + NAD+ <=> trans-Oct-2-enoyl-[acp] + NADH + H+ (R04958, EC 1.3.1.9). Catalysed by enoyl-[acyl-carrier protein] reductase I: HPV225_0209. Alternatively: Octanoyl-[acp] + NADP+ <=> trans-Oct-2-enoyl-[acp] + NADPH + H+ (R04959, EC 1.3.1.10). Catalysed by enoyl-[acyl-carrier protein] reductase I: HPV225_0209.
(13) Octanoyl-[acp] + Malonyl-[acyl-carrier protein] => 3-Oxodecanoyl-[acp]. Octanoyl-[acp] + Malonyl-[acyl-carrier protein] <=> 3-Oxodecanoyl-[acp] + CO2 + Acyl-carrier protein (R04960, EC 2.3.1.179). Catalysed by 3-oxoacyl-[acyl-carrier-protein] synthase II: fabF.
(14) 3-Oxodecanoyl-[acp] => (3R)-3-Hydroxydecanoyl-[acyl-carrier protein]. (3R)-3-Hydroxydecanoyl-[acyl-carrier protein] + NADP+ <=> 3-Oxodecanoyl-[acp] + NADPH (R04534, EC 1.1.1.100). Catalysed by 3-oxoacyl-[acyl-carrier protein] reductase: fabG.
(15) (3R)-3-Hydroxydecanoyl-[acyl-carrier protein] => trans-Dec-2-enoyl-[acp]. (3R)-3-Hydroxydecanoyl-[acyl-carrier protein] <=> trans-Dec-2-enoyl-[acp] + H2O (R04535, EC 4.2.1.59). Catalysed by 3-hydroxyacyl-[acyl-carrier-protein] dehydratase: fabZ.
(16) trans-Dec-2-enoyl-[acp] => Decanoyl-[acp]. Decanoyl-[acp] + NAD+ <=> trans-Dec-2-enoyl-[acp] + NADH + H+ (R04961, EC 1.3.1.9). Catalysed by enoyl-[acyl-carrier protein] reductase I: HPV225_0209. Alternatively: Decanoyl-[acp] + NADP+ <=> trans-Dec-2-enoyl-[acp] + NADPH + H+ (R04962, EC 1.3.1.10). Catalysed by enoyl-[acyl-carrier protein] reductase I: HPV225_0209.
(17) Decanoyl-[acp] + Malonyl-[acyl-carrier protein] => 3-Oxododecanoyl-[acp]. Decanoyl-[acp] + Malonyl-[acyl-carrier protein] <=> 3-Oxododecanoyl-[acp] + CO2 + Acyl-carrier protein (R04963, EC 2.3.1.179). Catalysed by 3-oxoacyl-[acyl-carrier-protein] synthase II: fabF.
(18) 3-Oxododecanoyl-[acp] => (3R)-3-Hydroxydodecanoyl-[acyl-carrier protein]. (3R)-3-Hydroxydodecanoyl-[acyl-carrier protein] + NADP+ <=> 3-Oxododecanoyl-[acp] + NADPH + H+ (R04964, EC 1.1.1.100). Catalysed by 3-oxoacyl-[acyl-carrier protein] reductase: fabG.
(19) (3R)-3-Hydroxydodecanoyl-[acyl-carrier protein] => trans-Dodec-2-enoyl-[acp]. (3R)-3-Hydroxydodecanoyl-[acyl-carrier protein] <=> trans-Dodec-2-enoyl-[acp] + H2O (R04965, EC 4.2.1.59). Catalysed by 3-hydroxyacyl-[acyl-carrier-protein] dehydratase: fabZ.
(20) trans-Dodec-2-enoyl-[acp] => Dodecanoyl-[acyl-carrier protein]. Dodecanoyl-[acyl-carrier protein] + NAD+ <=> trans-Dodec-2-enoyl-[acp] + NADH + H+ (R04724, EC 1.3.1.9). Catalysed by enoyl-[acyl-carrier protein] reductase I: HPV225_0209. Alternatively: Dodecanoyl-[acyl-carrier protein] + NADP+ <=> trans-Dodec-2-enoyl-[acp] + NADPH + H+ (R04725, EC 1.3.1.10). Catalysed by enoyl-[acyl-carrier protein] reductase I: HPV225_0209.
(21) Dodecanoyl-[acyl-carrier protein] + Malonyl-[acyl-carrier protein] => 3-Oxotetradecanoyl-[acp]. Dodecanoyl-[acyl-carrier protein] + Malonyl-[acyl-carrier protein] <=> 3-Oxotetradecanoyl-[acp] + CO2 + Acyl-carrier protein (R04726, EC 2.3.1.179). Catalysed by 3-oxoacyl-[acyl-carrier-protein] synthase II: fabF.
(22) 3-Oxotetradecanoyl-[acp] => (3R)-3-Hydroxytetradecanoyl-[acyl-carrier protein]. (3R)-3-Hydroxytetradecanoyl-[acyl-carrier protein] + NADP+ <=> 3-Oxotetradecanoyl-[acp] + NADPH + H+ (R04566, EC 1.1.1.100). Catalysed by 3-oxoacyl-[acyl-carrier protein] reductase: fabG.
(23) (3R)-3-Hydroxytetradecanoyl-[acyl-carrier protein] => trans-Tetradec-2-enoyl-[acp]. (3R)-3-Hydroxytetradecanoyl-[acyl-carrier protein] <=> trans-Tetradec-2-enoyl-[acp] + H2O (R04568, EC 4.2.1.59). Catalysed by 3-hydroxyacyl-[acyl-carrier-protein] dehydratase: fabZ.
(24) trans-Tetradec-2-enoyl-[acp] => Tetradecanoyl-[acp]. Tetradecanoyl-[acp] + NAD+ <=> trans-Tetradec-2-enoyl-[acp] + NADH + H+ (R04966, EC 1.3.1.9). Catalysed by enoyl-[acyl-carrier protein] reductase I: HPV225_0209. Alternatively: Tetradecanoyl-[acp] + NADP+ <=> trans-Tetradec-2-enoyl-[acp] + NADPH + H+ (R04967, EC 1.3.1.10). Catalysed by enoyl-[acyl-carrier protein] reductase I: HPV225_0209.
(25) Tetradecanoyl-[acp] + Malonyl-[acyl-carrier protein] => 3-Oxohexadecanoyl-[acp]. Tetradecanoyl-[acp] + Malonyl-[acyl-carrier protein] <=> 3-Oxohexadecanoyl-[acp] + CO2 + Acyl-carrier protein (R04968, EC 2.3.1.179). Catalysed by 3-oxoacyl-[acyl-carrier-protein] synthase II: fabF.
(26) 3-Oxohexadecanoyl-[acp] => (3R)-3-Hydroxypalmitoyl-[acyl-carrier protein]. (3R)-3-Hydroxypalmitoyl-[acyl-carrier protein] + NADP+ <=> 3-Oxohexadecanoyl-[acp] + NADPH + H+ (R04543, EC 1.1.1.100). Catalysed by 3-oxoacyl-[acyl-carrier protein] reductase: fabG.
(27) (3R)-3-Hydroxypalmitoyl-[acyl-carrier protein] => trans-Hexadec-2-enoyl-[acp]. (3R)-3-Hydroxypalmitoyl-[acyl-carrier protein] <=> trans-Hexadec-2-enoyl-[acp] + H2O (R04544, EC 4.2.1.59). Catalysed by 3-hydroxyacyl-[acyl-carrier-protein] dehydratase: fabZ.
(28) trans-Hexadec-2-enoyl-[acp] => Hexadecanoyl-[acp]. Hexadecanoyl-[acp] + NAD+ <=> trans-Hexadec-2-enoyl-[acp] + NADH + H+ (R04969, EC 1.3.1.9). Catalysed by enoyl-[acyl-carrier protein] reductase I: HPV225_0209. Alternatively: Hexadecanoyl-[acp] + NADP+ <=> trans-Hexadec-2-enoyl-[acp] + NADPH + H+ (R04970, EC 1.3.1.10). Catalysed by enoyl-[acyl-carrier protein] reductase I: HPV225_0209.

Fatty acid biosynthesis, initiation (module M00082, complete in this genome):
(1) Acetyl-CoA => Malonyl-CoA. ATP + Acetyl-CoA + HCO3- <=> ADP + Orthophosphate + Malonyl-CoA (R00742, EC 6.4.1.2). Catalysed by acetyl-CoA carboxylase, biotin carboxylase subunit: accC (HPV225_1101); acetyl-CoA carboxylase carboxyl transferase subunit alpha: accA (HPV225_0563); acetyl-CoA carboxylase carboxyl transferase subunit beta: accD (HPV225_0977); acetyl-CoA carboxylase biotin carboxyl carrier protein: accB (HPV225_1100).
(2) Malonyl-CoA => Malonyl-[acyl-carrier protein]. Malonyl-CoA + Acyl-carrier protein <=> CoA + Malonyl-[acyl-carrier protein] (R01626, EC 2.3.1.39). Catalysed by [acyl-carrier-protein] S-malonyltransferase: fabD (HPV225_0098).
(3) From the substrate of step 1: Acetyl-CoA => Acetyl-[acyl-carrier protein]. Reaction R01624.
(4) Acetyl-[acyl-carrier protein] + Malonyl-[acyl-carrier protein] => Acetoacetyl-[acp]. Reaction R04355 (fabF), as in step 1 of module M00083.
  Alternative to steps 3-4: Acetyl-CoA + Malonyl-[acyl-carrier protein] => Acetoacetyl-[acp]. Acetyl-CoA + Malonyl-[acyl-carrier protein] <=> Acetoacetyl-[acp] + CoA + CO2 (R10707, EC 2.3.1.180). Catalysed by 3-oxoacyl-[acyl-carrier-protein] synthase III: fabH (HPV225_0216).

Further reactions:
  3-Oxohexanoyl-CoA <=> Butanoyl-CoA + Acetyl-CoA. Acetyl-CoA + Butanoyl-CoA <=> CoA + 3-Oxohexanoyl-CoA (R01177, EC 2.3.1.9). Catalysed by acetyl-CoA C-acetyltransferase: HPV225_0697.
  Acetoacetyl-CoA <=> Acetyl-CoA. 2 Acetyl-CoA <=> CoA + Acetoacetyl-CoA (R00238, EC 2.3.1.9). Catalysed by acetyl-CoA C-acetyltransferase: HPV225_0697.
  Hexadecanoyl-[acp] => 3-Oxostearoyl-[acp]. Hexadecanoyl-[acp] + Malonyl-[acyl-carrier protein] <=> 3-Oxostearoyl-[acp] + Acyl-carrier protein + CO2 (R07762, EC 2.3.1.179). Catalysed by 3-oxoacyl-[acyl-carrier-protein] synthase II: fabF.
  3-Oxostearoyl-[acp] => (3R)-3-Hydroxyoctadecanoyl-[acyl-carrier protein]. 3-Oxostearoyl-[acp] + NADPH + H+ <=> (3R)-3-Hydroxyoctadecanoyl-[acyl-carrier protein] + NADP+ (R07763, EC 1.1.1.100). Catalysed by 3-oxoacyl-[acyl-carrier protein] reductase: fabG.
  (3R)-3-Hydroxyoctadecanoyl-[acyl-carrier protein] => (2E)-Octadecenoyl-[acp]. (3R)-3-Hydroxyoctadecanoyl-[acyl-carrier protein] <=> (2E)-Octadecenoyl-[acp] + H2O (R07764, EC 2.3.1.-, 4.2.1.-). Catalysed by 3-hydroxyacyl-[acyl-carrier-protein] dehydratase: fabZ.
  (2E)-Octadecenoyl-[acp] => Octadecanoyl-[acyl-carrier protein]. (2E)-Octadecenoyl-[acp] + NADH + H+ <=> Octadecanoyl-[acyl-carrier protein] + NAD+ (R07765, EC 1.3.1.9). Catalysed by enoyl-[acyl-carrier protein] reductase I: HPV225_0209.

Modules complete in this genome:
  Fatty acid biosynthesis, initiation (M00082)
  Fatty acid biosynthesis, elongation (M00083)
